Dyadobacter_sp_SG02 (AuReMe/HoloInteract): L-valine biosynthesis
Organism: Dyadobacter sp. SG02
4 reactions and 6 genes.

- H+ + 2 pyruvate => (S)-2-acetolactate + CO2 in the cytosol. acetolactate synthase small subunit, encoded by (BMW93_RS29895) or (BMW93_RS29890) or (BMW93_RS22165).
- (S)-2-acetolactate + NADPH + H+ => (2R)-2,3-dihydroxy-3-methylbutanoate + NADP+ in the cytosol. ketol-acid reductoisomerase, encoded by BMW93_RS29885.
- (2R)-2,3-dihydroxy-3-methylbutanoate => 3-methyl-2-oxobutanoate + H2O in the cytosol. dihydroxy-acid dehydratase, encoded by BMW93_RS29900.
- L-valine + 2-oxoglutarate <=> L-glutamate + 3-methyl-2-oxobutanoate in the cytosol. branched-chain amino acid aminotransferase, encoded by BMW93_RS22440.